Alanine and Aspartate Metabolism in Marinospirillum alkaliphilum DSM 21637
Subsystem of EMBL GEMs Marinospirillum alkaliphilum DSM 21637, a genome-scale metabolic model of Marinospirillum alkaliphilum DSM 21637. It holds 8 reactions and 10 genes.
The model file names no subsystems; reactions are grouped by the subsystem or pathway that their identifiers have in BiGG, VMH, KEGG or MetaCyc, so a group may be only a fragment of its pathway.

1. Alanine racemase (ALAR), EC 5.1.1.1
   L-Alanine ⇌ D-Alanine  (cytosol)
   Genes: WP_072326202.1

2. D-Amino acid dehydrogenase (DAAD), EC 1.4.99.1
   D-Alanine + FAD + H2O → FADH2 + Ammonium + Pyruvate  (cytosol)
   Genes: WP_072326556.1

3. L-alanine transaminase (ALATA_L), EC 2.6.1.2
   2-Oxoglutarate + L-Alanine ⇌ L-Glutamate + Pyruvate  (cytosol)
   Genes: WP_072324991.1 or WP_072326153.1 or WP_072326668.1

4. Aspartate transaminase (ASPTA), EC 2.6.1.1
   2-Oxoglutarate + L-Aspartate ⇌ L-Glutamate + Oxaloacetate  (cytosol)
   Genes: WP_072324665.1 or WP_072324991.1 or WP_072324996.1

5. Aspartate semialdehyde dehydrogenase  irreversible (ASADi), EC 1.2.1.11
   4-Phospho-L-aspartate + H+ + NADPH → L-Aspartate 4-semialdehyde + NADP+ + Phosphate  (cytosol)
   Genes: WP_072325931.1

6. L-asparaginase (ASNN), EC 3.5.1.38
   L-Asparagine + H2O → L-Aspartate + Ammonium  (cytosol)
   Genes: WP_072324664.1

7. L-aspartate oxidase (ASPO1), EC 1.4.3.2
   L-Aspartate + H2O + O2 → Hydrogen peroxide + Ammonium + Oxaloacetate  (cytosol)
   Genes: WP_072326609.1

8. L-asparaginase (ASNNpp), EC 3.5.1.38
   L-Asparagine + H2O → L-Aspartate + Ammonium  (periplasm)
   Genes: WP_072324664.1

Genes: WP_072326202.1, WP_072324991.1, WP_072326153.1, WP_072326668.1, WP_072325931.1, WP_072324664.1, WP_072326609.1, WP_072324665.1, WP_072324996.1, WP_072326556.1